Purine catabolism in Clostridium bolteae ATCC BAA-613
Subsystem of AGORA 1.03 Clostridium bolteae ATCC BAA-613, a genome-scale metabolic model of Clostridium bolteae ATCC BAA-613. It holds 17 reactions and 44 genes.

1. 5aizc decarboxylase
   5-amino-1-(5-phospho-D-ribosyl)imidazole-4-carboxylate + H+ → 5-amino-1-(5-phospho-D-ribosyl)imidazole + CO2  (cytosol)
   Genes: 411902.9.peg.3078

2. adenosine hydrolase, EC 3.2.2.1, 3.2.2.7, 3.2.2.8
   Adenosine + H2O → Adenine + D-ribose  (cytosol)
   Genes: 411902.9.peg.317 or 411902.9.peg.335 or 411902.9.peg.5235

3. Purine-Nucleoside Phosphorylase (Deoxyadenosine), EC 2.4.2.1
   2-deoxyadenosine + phosphate ⇌ 2-Deoxy-D-ribose 1-phosphate + Adenine  (cytosol)
   Genes: 411902.9.peg.2648 or 411902.9.peg.318 or 411902.9.peg.92

4. Purine-Nucleoside Phosphorylase (Deoxyguanosine), EC 2.4.2.1, 2.4.2.4
   Deoxyguanosine + phosphate ⇌ 2-Deoxy-D-ribose 1-phosphate + Guanine  (cytosol)
   Genes: 411902.9.peg.2648 or 411902.9.peg.318 or 411902.9.peg.92

5. Purine-Nucleoside Phosphorylase (Deoxyinosine), EC 2.4.2.1, 2.4.2.4
   Deoxyinosine + phosphate ⇌ 2-Deoxy-D-ribose 1-phosphate + Hypoxanthine  (cytosol)
   Genes: 411902.9.peg.2648 or 411902.9.peg.318 or 411902.9.peg.92

6. Purine-Nucleoside Phosphorylase (Inosine), EC 2.4.2.1, 2.4.2.15
   Inosine + phosphate ⇌ Hypoxanthine + alpha-D-Ribose 1-phosphate  (cytosol)
   Genes: 411902.9.peg.2648 or 411902.9.peg.318 or 411902.9.peg.92

7. Purine-Nucleoside Phosphorylase (Guanosine), EC 2.4.2.1, 2.4.2.15
   Guanosine + phosphate ⇌ Guanine + alpha-D-Ribose 1-phosphate  (cytosol)
   Genes: 411902.9.peg.2648 or 411902.9.peg.318 or 411902.9.peg.92

8. Guanine Deaminase, EC 3.5.4.3
   Guanine + H2O + H+ → Ammonium + Xanthine  (cytosol)
   Genes: 411902.9.peg.2951 or 411902.9.peg.4484 or 411902.9.peg.5527

9. xanthine phosphoribosyltransferase, EC 2.4.2.22, 2.4.2.8
   5-Phospho-alpha-D-ribose 1-diphosphate + Xanthine → Diphosphate + Xanthosine 5-phosphate  (cytosol)
   Genes: 411902.9.peg.303 or 411902.9.peg.940

10. Xanthine:NAD+ Oxidoreductase
   H2O + NAD+ + Xanthine → H+ + NADH + Urate  (cytosol)
   Genes: (411902.9.peg.1869 and 411902.9.peg.2731 and 411902.9.peg.2996 and 411902.9.peg.5306 and 411902.9.peg.5758 and 411902.9.peg.5759) or (411902.9.peg.2947 and 411902.9.peg.2948 and 411902.9.peg.2949) or (411902.9.peg.3122 and 411902.9.peg.3123 and 411902.9.peg.3126 and 411902.9.peg.3127) or 411902.9.peg.3135 or (411902.9.peg.324 and 411902.9.peg.325 and 411902.9.peg.326) or (411902.9.peg.4439 and 411902.9.peg.4440) or (411902.9.peg.4581 and 411902.9.peg.4582) or (411902.9.peg.4596 and 411902.9.peg.4597) or (411902.9.peg.4926 and 411902.9.peg.4927) or (411902.9.peg.5180 and 411902.9.peg.5181 and 411902.9.peg.5182)

11. R06605 (unclear reaction, KEGG)
   5-Hydroxy-2-oxo-4-ureido-2,5-dihydro-1H-imidazole-5-carboxylate + H+ → (R)-Allantoin + CO2  (cytosol)

12. 2-oxo-4-hydroxy-4-carboxy-5-ureidoimidazoline decarboxylase
   5-Hydroxy-2-oxo-4-ureido-2,5-dihydro-1H-imidazole-5-carboxylate + H+ → Allantoin + CO2  (cytosol)

13. allantoinase, EC 3.5.2.5
   Allantoin + H2O → allantoate + H+  (cytosol)
   Genes: 411902.9.peg.4002 and 411902.9.peg.4004

14. RE3352C
   5-Hydroxyisourate + H2O ⇌ Allantoin + CO2  (cytosol)

15. 5-Nucleotidase (IMP), EC 3.1.3.5, 3.1.3.99
   H2O + IMP → Inosine + phosphate  (cytosol)
   Genes: 411902.9.peg.5711

16. ureidoglycolate dehydrogenase, EC 1.1.1.154, 1.1.1.350
   NAD+ + (-)-Ureidoglycolate → H+ + NADH + Oxalureate  (cytosol)
   Genes: 411902.9.peg.3998

17. (S)-urdglyc[c]:nad[c]P+ oxidoreductase
   NADP+ + (-)-Ureidoglycolate ⇌ H+ + NADPH + Oxalureate  (cytosol)
   Genes: 411902.9.peg.3998